AGORA2 Staphylococcus epidermidis NIHLM070: Ubiquinone and other terpenoid-quinone biosynthesis
Organism: Staphylococcus epidermidis NIHLM070
24 reactions and 6 genes.

- chorismate → 4-hydroxybenzoate + Pyruvate in the cytosol. Chorismate pyruvate lyase (EC 4.1.3.40), no gene assigned.
- 4-hydroxybenzoate + all-trans-Octaprenyl diphosphate → 3-Octaprenyl-4-hydroxybenzoate + Diphosphate in the cytosol. Hydroxybenzoate octaprenyltransferase (EC 2.5.1.39), no gene assigned.
- 3-Octaprenyl-4-hydroxybenzoate + H+ → 2-Octaprenylphenol + CO2 in the cytosol. Octaprenyl-hydroxybenzoate decarboxylase (EC 4.1.1.-), no gene assigned.
- 2-Octaprenylphenol + 2 ATP + 3 H2O + NAD+ → 2-Octaprenyl-6-hydroxyphenol + 2 ADP + 3 H+ + NADH + 2 phosphate in the cytosol. 2-Octaprenylphenol hydroxylase (anaerobic), no gene assigned.
- 2-Octaprenyl-6-hydroxyphenol + S-Adenosyl-L-methionine → 2-Octaprenyl-6-methoxyphenol + S-Adenosyl-L-homocysteine + H+ in the cytosol. 2-octaprenyl-6-hydroxyphenol methylase (EC 2.1.1.222, 2.1.1.64), no gene assigned.
- 2-Octaprenyl-6-methoxyphenol + 2 ATP + 3 H2O + NAD+ → 2-Octaprenyl-6-methoxy-1,4-benzoquinol + 2 ADP + 3 H+ + NADH + 2 phosphate in the cytosol. 2-octaprenyl-6-methoxyphenol hydroxylase (anaerobic) (EC 1.14.13.-), no gene assigned.
- 2-Octaprenyl-6-methoxy-1,4-benzoquinol + S-Adenosyl-L-methionine → 2-Octaprenyl-3-methyl-6-methoxy- 1,4-benzoquinol + S-Adenosyl-L-homocysteine + H+ in the cytosol. 2-Octaprenyl-6-methoxy-benzoquinol methylase (EC 2.1.1.201), no gene assigned.
- 2-Octaprenyl-3-methyl-6-methoxy- 1,4-benzoquinol + 2 ATP + 3 H2O + NAD+ → 2-Octaprenyl-3-methyl-5-hydroxy-6-methoxy-1,4-benzoquinol + 2 ADP + 3 H+ + NADH + 2 phosphate in the cytosol. 2-Octaprenyl-3-methyl-6-methoxy-1,4-benzoquinol hydroxylase (anaerobic) (EC 1.14.13.-), no gene assigned.
- 2-Octaprenyl-3-methyl-5-hydroxy-6-methoxy-1,4-benzoquinol + S-Adenosyl-L-methionine → S-Adenosyl-L-homocysteine + H+ + Ubiquinol-8 in the cytosol. 3-Dimethylubiquinonol 3-methyltransferase (EC 2.1.1.64), no gene assigned.
- S-Adenosyl-L-homocysteine + Menaquinol 7 + NADP+ → 2-Demethylmenaquinone 7 + S-Adenosyl-L-methionine + NADPH in the cytosol. S-adenosylmethione,2-demthylmenaquinone methyltransferase (menaquinone 7), no gene assigned.
- 2-Demethylmenaquinone 7 + CO2 + NADH + Diphosphate → 1,4-Dihydroxy-2-naphthoate + all-trans-Heptaprenyl diphosphate + NAD+ in the cytosol. 1,4-dihydroxy-2-naphthoate polyprenyltransferase (EC 2.5.1.74), no gene assigned.
- 1,4-Dihydroxy-2-naphthoate + all-trans-Octaprenyl diphosphate → 2-Demethylmenaquinone 8 + CO2 + H+ + Diphosphate in the cytosol. 1,4-dihydroxy-2-naphthoate octaprenyltransferase, no gene assigned.
- 2-Demethylmenaquinone 8 + S-Adenosyl-L-methionine ⇌ S-Adenosyl-L-homocysteine + H+ + Menaquinone 8 in the cytosol. S-adenosylmethione:2-demthylmenaquinone methyltransferase (menaquinone 8), no gene assigned.
- 1,4-Dihydroxy-2-naphthoate + H+ + all-trans-Octaprenyl diphosphate → 2-Demethylmenaquinol 8 + CO2 + Diphosphate in the cytosol. 1,4-dihydroxy-2-naphthoate octaprenyltransferase (EC 2.5.1.74), no gene assigned.
- 2-Demethylmenaquinol 8 + S-Adenosyl-L-methionine → S-Adenosyl-L-homocysteine + H+ + Menaquinol 8 in the cytosol. S-adenosylmethione:2-demthylmenaquinole methyltransferase (menaquinone 8) (EC 2.1.1.163), no gene assigned.
- 2-Oxoglutarate + H+ + Isochorismate ⇌ 2-Succinyl-6-hydroxy-2,4-cyclohexadiene-1-carboxylate + CO2 + Pyruvate in the cytosol. 2 succinyl 6 hydroxy 2 4 cyclohexadiene 1 carboxylate synthase (EC 4.2.99.20, 2.2.1.9), no gene assigned.
- 2-Succinyl-6-hydroxy-2,4-cyclohexadiene-1-carboxylate → H2O + o-Succinylbenzoate in the cytosol. O-succinylbenzoate-CoA synthase (EC 4.2.1.-), encoded by Staphylococcus_epidermidis_NIHLM070__.RAST.CDS.1086.
- ATP + CoA + o-Succinylbenzoate → AMP + Diphosphate + O-Succinylbenzoyl-CoA in the cytosol. o-succinylbenzoate-CoA ligase (EC 6.2.1.26), encoded by Staphylococcus_epidermidis_NIHLM070__.RAST.CDS.1087.
- H+ + O-Succinylbenzoyl-CoA → 1,4-Dihydroxy-2-naphthoyl-CoA + H2O in the cytosol. 1,4-dihydroxy-2-naphthoyl-CoA synthase, encoded by Staphylococcus_epidermidis_NIHLM070__.RAST.CDS.614.
- 1,4-Dihydroxy-2-naphthoyl-CoA + H2O → CoA + 1,4-Dihydroxy-2-naphthoate + H+ in the cytosol. 1,4-dihydroxy-2-naphthoyl-CoA hydrolase, no gene assigned.
- O-Succinylbenzoyl-CoA → CoA + 1,4-Dihydroxy-2-naphthoate in the cytosol. naphthoate synthase (EC 4.1.3.36), encoded by Staphylococcus_epidermidis_NIHLM070__.RAST.CDS.614.
- chorismate ⇌ Isochorismate in the cytosol. isochorismate synthase (EC 5.4.99.6), encoded by Staphylococcus_epidermidis_NIHLM070__.RAST.CDS.611 or Staphylococcus_epidermidis_NIHLM070__.RAST.CDS.611.
- 2-Oxoglutarate + H+ + Isochorismate → 2-Succinyl-5-enolpyruvyl-6-hydroxy-3-cyclohexene-1-carboxylate + CO2 in the cytosol. 2-succinyl-5-enolpyruvyl-6-hydroxy-3-cyclohexene-1-carboxylic-acid synthase (EC 2.2.1.9), encoded by Staphylococcus_epidermidis_NIHLM070__.RAST.CDS.612.
- 2-Succinyl-5-enolpyruvyl-6-hydroxy-3-cyclohexene-1-carboxylate → 2-Succinyl-6-hydroxy-2,4-cyclohexadiene-1-carboxylate + Pyruvate in the cytosol. 2-succinyl-6-hydroxy-2,4-cyclohexadiene-1-carboxylate synthase (EC 4.2.99.20), encoded by Staphylococcus_epidermidis_NIHLM070__.RAST.CDS.613.

Genes: Staphylococcus_epidermidis_NIHLM070__.RAST.CDS.614, Staphylococcus_epidermidis_NIHLM070__.RAST.CDS.611, Staphylococcus_epidermidis_NIHLM070__.RAST.CDS.612, Staphylococcus_epidermidis_NIHLM070__.RAST.CDS.613, Staphylococcus_epidermidis_NIHLM070__.RAST.CDS.1087, Staphylococcus_epidermidis_NIHLM070__.RAST.CDS.1086